One subsystem of AGORA2 Salmonella enterica subsp enterica serovar Agona str 52 F 08, a genome-scale metabolic model of Salmonella enterica subsp enterica serovar Agona str 52 F 08, version 2.01: 35 reactions and 39 genes.

- 2 isobutyryl-CoA(4-) + O2 → 2 2-Methylprop-2-enoyl-CoA + 2 H2O in the cytosol. acyl-CoA dehydrogenase (Isobutiryl-CoA) (EC 1.3.8.1), encoded by SA52_RS24670.
- L-leucine ⇌ (3R)-beta-Leucine in the cytosol. (2S)-alpha-Leucine 2,3-aminomutase, encoded by SA52_RS07705.
- (R)-2,3-Dihydroxy-3-methylbutanoate → 3-methyl-2-oxobutanoate + H2O in the cytosol. dihydroxy-acid dehydratase (2,3-dihydroxy-3-methylbutanoate) (EC 4.2.1.9), encoded by 1265655.3.3897.peg.
- 3-Carboxy-3-hydroxy-4-methylpentanoate + CoA + H+ ⇌ 3-methyl-2-oxobutanoate + Acetyl-CoA + H2O in the cytosol. 3-methyl-2-oxobutanoate synthase (EC 2.3.3.13, 4.1.3.12), encoded by 1265655.3.2544.peg.
- 2-Oxoglutarate + L-valine ⇌ 3-methyl-2-oxobutanoate + L-glutamate in the cytosol. Valine Transaminase (EC 2.6.1.42, 2.6.1.6), encoded by 1265655.3.3898_18.peg.
- Pyruvate + L-valine ⇌ 3-methyl-2-oxobutanoate + L-alanine in the cytosol. Valine-pyruvate aminotransferase, reversible (EC 2.6.1.66), encoded by 1265655.3.1800.peg.
- 2-Oxoglutarate + L-isoleucine ⇌ 3-methyl-2-oxopentanoate + L-glutamate in the cytosol. Isoleucine Transaminase (EC 2.6.1.42), encoded by 1265655.3.3898_18.peg.
- 3-methyl-2-oxopentanoate + CoA + NAD+ → 2-methylbutanoyl-CoA(4-) + CO2 + NADH in the cytosol. 2-oxoisovalerate dehydrogenase (acylating; 3-methyl-2-oxopentanoate) (EC 1.2.1.25), no gene assigned.
- 2 2-methylbutanoyl-CoA(4-) + O2 → 2 2-methylcrotonoyl-CoA(4-) + 2 H2O in the cytosol. (S)-2-methylbutanoyl-CoA:oxygen 2,3-oxidoreductase (EC 1.3.8.1), encoded by SA52_RS24670.
- 2-Oxoglutarate + L-leucine ⇌ 4-methyl-2-oxopentanoate + L-glutamate in the cytosol. Leucine Transaminase (EC 2.6.1.42, 2.6.1.6, 2.6.1.67), encoded by 1265655.3.3898_18.peg.
- 4-methyl-2-oxopentanoate + CoA + NAD+ ⇌ CO2 + Isovaleryl-CoA + NADH in the cytosol. 2-oxoisovalerate dehydrogenase (acylating; 4-methyl-2-oxopentaoate) (EC 1.2.1.25), no gene assigned.
- 3-hydroxy-2-methylpropanoate + NAD+ → 2-methyl-3-oxopropanoate + H+ + NADH in the cytosol. 3 hydroxyisobutyrate dehydrogenase (EC 1.1.1.31), encoded by SA52_RS23860 or SA52_RS07495.
- 2-methyl-3-oxopropanoate + CoA + NAD+ → CO2 + NADH + Propanoyl-CoA in the cytosol. methylmalonate-semialdehyde dehydrogenase (EC 1.2.1.27), encoded by SA52_RS26675.
- D-erythro-3-Methylmalate + NAD+ → 2-Oxobutanoate + CO2 + NADH in the cytosol. (2R,3S)-3-methylmalate:NAD+ oxidoreductase, encoded by 1265655.3.2543.peg.
- 2-Oxobutanoate + Hydroxy ethyl Thiamin diphosphate ⇌ (S)-2-Aceto-2-hydroxybutanoate + Thiamine diphosphate in the cytosol. (S)-2-Aceto-2-hydroxybutanoate pyruvate-lyase (carboxylating) (EC 2.2.1.6), encoded by 1265655.3.1658_6.peg or 1265655.3.1659_7.peg or 1265655.3.2546_6.peg or 1265655.3.2547_7.peg or 1265655.3.3899_7.peg or 1265655.3.3900_6.peg.
- (S)-2-Aceto-2-hydroxybutanoate ⇌ (R)-3-Hydroxy-3-methyl-2-oxopentanoate in the cytosol. (S)-2-Aceto-2-hydroxybutanoate isomerase (EC 1.1.1.86, 5.4.99.3), encoded by (SA52_RS24195 or WP_000024941.1) or (WP_000024941.1 or SA52_RS24195).
- (R)-2,3-Dihydroxy-3-methylpentanoate + NADP+ ⇌ (R)-3-Hydroxy-3-methyl-2-oxopentanoate + H+ + NADPH in the cytosol. (R)-2,3-Dihydroxy-3-methylpentanoate:NADP+ oxidoreductase (EC 1.1.1.86), encoded by (WP_000024941.1 or SA52_RS24195) or (SA52_RS24195 or WP_000024941.1).
- (S)-2-Aceto-2-hydroxybutanoate + H+ + NADPH ⇌ (R)-2,3-Dihydroxy-3-methylpentanoate + NADP+ in the cytosol. ketol-acid reductoisomerase (2-Acetolactate) (EC 1.1.1.86), encoded by 1265655.3.3892.peg.
- (R)-2,3-Dihydroxy-3-methylpentanoate → 3-methyl-2-oxopentanoate + H2O in the cytosol. Dihydroxy-acid dehydratase (2,3-dihydroxy-3-methylpentanoate) (EC 4.2.1.9), encoded by 1265655.3.3897.peg.
- H+ + Pyruvate + Thiamine diphosphate → CO2 + Hydroxy ethyl Thiamin diphosphate in the cytosol. pyruvatethiamin diphosphate acetaldehydetransferase (EC 2.2.1.6), encoded by SA52_RS07580 or ((SA52_RS24235 or SA52_RS18215 or SA52_RS14210) and (SA52_RS18220 or SA52_RS24230 or WP_001563086.1 or SA52_RS14215)) or SA52_RS18405 or WP_000168438.1 or SA52_RS07580.
- (S)-2-Acetolactate + Thiamine diphosphate ⇌ Hydroxy ethyl Thiamin diphosphate + Pyruvate in the cytosol. 2-Acetolactate pyruvate-lyase (carboxylating) (EC 2.2.1.6), encoded by 1265655.3.1658_6.peg or 1265655.3.1659_7.peg or 1265655.3.2546_6.peg or 1265655.3.2547_7.peg or 1265655.3.3899_7.peg or 1265655.3.3900_6.peg.
- H+ + 2 Pyruvate → (S)-2-Acetolactate + CO2 in the cytosol. acetolactate synthase (EC 2.2.1.6), encoded by WP_000168438.1.
- (S)-2-Acetolactate ⇌ 2-Oxo-3-hydroxyisovalerate in the cytosol. (S)-2-Acetolactate isomerase (EC 5.4.99.3, 1.1.1.86), encoded by 1265655.3.3892.peg.
- (R)-2,3-Dihydroxy-3-methylbutanoate + NADP+ ⇌ 2-Oxo-3-hydroxyisovalerate + H+ + NADPH in the cytosol. ketol-acid reductoisomerase (2,3-dihydroxy-3-methylbutanoate) (EC 1.1.1.86), encoded by 1265655.3.3892.peg.
- (R)-2,3-Dihydroxy-3-methylbutanoate + NADP+ ⇌ (S)-2-Acetolactate + H+ + NADPH in the cytosol. ketol-acid reductoisomerase (2,3-dihydroxy-3-methylbutanoate) (EC 1.1.1.86), encoded by 1265655.3.3892.peg.
- S-Acetyldihydrolipoamide + Thiamine diphosphate → Hydroxy ethyl Thiamin diphosphate + lipoamide in the cytosol. Lipoamide synthase (EC 1.2.4.1), encoded by SA52_RS18405.
- 3-Carboxy-2-hydroxy-4-methylpentanoate + NAD+ ⇌ 3-Carboxy-4-methyl-2-oxopentanoate + H+ + NADH in the cytosol. 3-isopropylmalate dehydrogenase (EC 1.1.1.85), encoded by 1265655.3.2543.peg.
- 3-Carboxy-4-methyl-2-oxopentanoate + H+ → 4-methyl-2-oxopentanoate + CO2 in the cytosol. 2-Oxo-4-methyl-3-carboxypentanoate decarboxylation (EC 1.1.1.85), no gene assigned.
- 3-Carboxy-2-hydroxy-4-methylpentanoate ⇌ 2-Isopropylmaleate + H2O in the cytosol. 3-isopropylmalate dehydratase (EC 4.2.1.33), encoded by 1265655.3.2541_16.peg or 1265655.3.2542_15.peg or 1265655.3.298_15.peg or 1265655.3.299_16.peg.
- 2-Isopropylmaleate + H2O ⇌ 3-Carboxy-3-hydroxy-4-methylpentanoate in the cytosol. 2-isopropylmalate hydratase (EC 4.2.1.33), encoded by 1265655.3.2541_16.peg or 1265655.3.2542_15.peg or 1265655.3.298_15.peg or 1265655.3.299_16.peg.
- 2-methylacetoacetyl-CoA(4-) + CoA → Acetyl-CoA + Propanoyl-CoA in the cytosol. 2-Methylacetyl-CoA thiolase (EC 2.3.1.16), encoded by SA52_RS07500 or SA52_RS23865 or WP_000438781.1 or WP_001248128.1.
- L-erythro-3-Methylmalyl-CoA ⇌ H2O + H+ + Mesaconyl-CoA in the cytosol. (2R,3S)-2-methylmalyl-CoA hydro-lyase (2-methylfumaryl-CoA-forming), encoded by SA52_RS07495 or SA52_RS23860.
- CoA + NAD+ + Propanal → H+ + NADH + Propanoyl-CoA in the cytosol. methylmalonate-semialdehyde dehydrogenase (propanol) (EC 1.2.1.27), encoded by SA52_RS21655.
- CoA + 3-oxopropanoate + NAD+ → Acetyl-CoA + CO2 + NADH in the cytosol. methylmalonate-semialdehyde dehydrogenase (malonic semialdehyde) (EC 1.2.1.27), encoded by SA52_RS26675.
- H+ + L-valine ⇌ CO2 + Isobutylamine in the cytosol. L-Valine carboxy-lyase, encoded by WP_000992186.1.

Subsystem: Valine, leucine, and isoleucine metabolism